Model Exported from COBRA Toolbox (hongzhonglu/yeast_GEM_multi_omics_analysis): One carbon pool by folate
Organism: Saccharomyces cerevisiae S288C
10 reactions and 5 genes.

reaction | equation | compartment | EC | gene rule | PMID
r_0080: 5,10-methylenetetrahydrofolate reductase (NADPH) | 5,10-methylenetetrahydrofolate + H+ + NADPH -> 5-methyltetrahydrofolate + NADP(+) | cytoplasm | - | MET13 or MET12 | -
r_0732: methylenetetrahydrofolate dehydrogenase (NADP) | 5,10-methylenetetrahydrofolate + NADP(+) <-> 5,10-methenyl-THF + NADPH | cytoplasm | - | ADE3 | -
r_0725: methenyltetrahydrofolate cyclohydrolase | 5,10-methenyl-THF + H2O <-> 10-formyl-THF + H+ | cytoplasm | - | ADE3 | -
r_0446: formate-tetrahydrofolate ligase | ATP + formate + THF <-> 10-formyl-THF + ADP + phosphate | cytoplasm | - | ADE3 | -
r_0084: 5-formethyltetrahydrofolate cyclo-ligase | 5-formyltetrahydrofolic acid + ATP -> 5,10-methenyl-THF + ADP + phosphate | cytoplasm | - | FAU1 | -
r_0447: formate-tetrahydrofolate ligase | ATP + formate + THF <-> 10-formyl-THF + ADP + phosphate | cytoplasm | - | MIS1 | -
r_0724: methenyltetrahydrifikate cyclohydrolase | 5,10-methenyl-THF + H2O <-> 10-formyl-THF + H+ | cytoplasm | - | MIS1 | -
r_0733: methylenetetrahydrofolate dehydrogenase (NADP) | 5,10-methylenetetrahydrofolate + NADP(+) <-> 5,10-methenyl-THF + NADPH | cytoplasm | - | MIS1 | -
r_1623: 5-formethyltetrahydrofolate cyclo-ligase | 5-formyltetrahydrofolic acid + ATP -> 5,10-methenyl-THF + ADP + phosphate | cytoplasm | - | FAU1 | -
r_1624: 5-formyltetrahydrofolate:10-formyltetrahydrofolate isomerase | 5-formyltetrahydrofolic acid + ATP + H2O -> 10-formyl-THF + ADP + H+ + phosphate | cytoplasm | - | FAU1 | -

Genes: MET13, MET12, FAU1, ADE3, MIS1